Transport reactions in Homo sapiens (part 3 of 20)
Subsystem of blankName (saracardoso/Metabolic_Models), a genome-scale metabolic model of Homo sapiens. It holds 4034 reactions and 586 genes.

- methylmalonate [cytosol] + sulfite [extracellular] => sulfite [cytosol] + methylmalonate [extracellular]. Transport of Methylmalonate, Antiport with Sulphite, no gene assigned. PMID 18213522. Closed in the default model.
- methylmalonate [cytosol] + thiosulfate [extracellular] <=> thiosulfate [cytosol] + methylmalonate [extracellular]. Transport of Methylmalonate, Antiport with Thio-Sulphate, no gene assigned. PMID 18213522.
- malate [cytosol] + thiosulfate [mitochondria] <=> malate [mitochondria] + thiosulfate [cytosol]. MAR06522, encoded by SLC25A10.
- malate [mitochondria] + OAA [cytosol] => malate [cytosol] + OAA [mitochondria]. MAR03949, no gene assigned. Closed in the default model.
- malate [cytosol] + Pi [mitochondria] => malate [mitochondria] + Pi [cytosol]. MAR04865, encoded by SLC25A10. PMID 14598172, 10585886, 4424886, 4441366, 5099217, 8329439.
- malate [cytosol] + sulfate [mitochondria] <=> malate [mitochondria] + sulfate [cytosol]. MAR04867, encoded by SLC25A10. PMID 14598172, 10585886, 4424886, 4441366, 5099217, 8329439.
- malate [cytosol] + sulfite [mitochondria] <=> malate [mitochondria] + sulfite [cytosol]. MAR04868, encoded by SLC25A10. PMID 14598172, 10585886, 4424886, 4441366, 5099217, 8329439.
- 2 ferricytochrome C [mitochondria] + H2O [cytosol] + sulfite [cytosol] => 2 ferrocytochrome C [mitochondria] + 2 H+ [cytosol] + sulfate [cytosol]. MAR04184 (EC 1.8.2.1), encoded by SUOX. PMID 17459792.
- malonate [cytosol] + sulfate [mitochondria] <=> malonate [mitochondria] + sulfate [cytosol]. MAR04871, encoded by SLC25A10. PMID 14598172, 10585886, 4424886, 4441366, 5099217, 8329439.
- malonate [cytosol] + sulfite [mitochondria] <=> malonate [mitochondria] + sulfite [cytosol]. MAR04872, encoded by SLC25A10. PMID 14598172, 10585886, 4424886, 4441366, 5099217, 8329439.
- sulfate [cytosol] <=> sulfate [lysosome]. MAR07770, no gene assigned.
- ATP [cytosol] + H2O [cytosol] + sulfate [cytosol] => ADP [cytosol] + H+ [cytosol] + Pi [cytosol] + sulfate [extracellular]. Active Transport (EC 4.1.3.6), no gene assigned. PMID 15297262. Closed in the default model.
- 3 Na+ [extracellular] + sulfate [extracellular] => 3 Na+ [cytosol] + sulfate [cytosol]. MAR07700, encoded by SLC13A1. Closed in the default model.
- sulfate [cytosol] + 5-hydroxyindoleacetate [extracellular] <=> 5-hydroxyindoleacetate [cytosol] + sulfate [extracellular]. Transport of 5-Hydroxyindoleacetate, encoded by SLC4A1.
- oxalate [cytosol] + 2 sulfate [extracellular] => oxalate [extracellular] + 2 sulfate [cytosol]. MAR08736, encoded by SLC26A6.
- 2 HCO3- [cytosol] + oxalate [extracellular] => 2 HCO3- [extracellular] + oxalate [cytosol]. MAR07902, encoded by SLC26A3 or SLC26A1 or SLC26A2. Closed in the default model.
- 2 chloride [extracellular] + oxalate [cytosol] => 2 chloride [cytosol] + oxalate [extracellular]. MAR06531, encoded by SLC26A6.
- oxalate [cytosol] + Pi [mitochondria] => oxalate [mitochondria] + Pi [cytosol]. MAR06331, encoded by SLC25A10. PMID 14598172, 10585886, 4424886, 4441366, 5099217, 8329439.
- sulfate [cytosol] + quinolinate [extracellular] <=> quinolinate [cytosol] + sulfate [extracellular]. Transport of Quinolinic Acid, encoded by SLC22A6.
- 2 H+ [extracellular] + sulfate [extracellular] => 2 H+ [cytosol] + sulfate [cytosol]. MAR09590, encoded by SLC26A1 or SLC26A2. Closed in the default model.
- methylmalonate [cytosol] + sulfate [extracellular] => sulfate [cytosol] + methylmalonate [extracellular]. Transport of Methylmalonate, Antiport with Sulphate, no gene assigned. PMID 18213522. Closed in the default model.
- malate [peroxisome] <=> malate [cytosol]. Transport Reaction for Malate, no gene assigned. PMID 17173541.
- malate [extracellular] <=> malate [cytosol]. Transport of L-Malate, no gene assigned.
- folate [extracellular] + HCO3- [cytosol] => folate [cytosol] + HCO3- [extracellular]. Folate Transport by OATP, encoded by SLCO1A2 or SLCO1B1. Closed in the default model.
- hydroxide [extracellular] + THF [cytosol] <=> hydroxide [cytosol] + THF [extracellular]. MAR07685, encoded by SLC19A1. PMID 9602167.
- hydroxide [cytosol] + thiamin-P [extracellular] <=> hydroxide [extracellular] + thiamin-P [cytosol]. MAR07686, encoded by SLC19A1. PMID 9602167.
- 3 hydroxide [extracellular] + thiamin-PPP [cytosol] => 3 hydroxide [cytosol] + thiamin-PPP [extracellular]. MAR07687, encoded by SLC19A1. PMID 9602167.
- hydroxide [cytosol] + thiamin-P [mitochondria] => hydroxide [mitochondria] + thiamin-P [cytosol]. MAR08745, no gene assigned. Closed in the default model.
- H2O [cytosol] + thiamin-P [extracellular] <=> H2O [extracellular] + thiamin-P [cytosol]. Thiamine Monophosphate Transport in via Anion Antiport, encoded by SLC19A1. PMID 10542220, 14770311.
- H2O [mitochondria] + thiamin-P [cytosol] <=> H2O [cytosol] + thiamin-P [mitochondria]. Thiamine Monophosphate Transport, Mitochondrial, no gene assigned. PMID 12014993, 9755848.
- 20alpha-hydroxy-4-pregnen-3-one [extracellular] + hydroxide [cytosol] <=> 20alpha-hydroxy-4-pregnen-3-one [cytosol] + hydroxide [extracellular]. Hydroxyprogesterone Transport, Antiport, encoded by SLC19A1. PMID 17687501.
- 20alpha-hydroxy-4-pregnen-3-one [cytosol] <=> 20alpha-hydroxy-4-pregnen-3-one [extracellular]. MAR07977, no gene assigned.
- 20alpha-hydroxy-4-pregnen-3-one [extracellular] + ATP [cytosol] + H2O [cytosol] + Na+ [extracellular] => 20alpha-hydroxy-4-pregnen-3-one [cytosol] + ADP [cytosol] + H+ [cytosol] + Na+ [cytosol] + Pi [cytosol]. Hydroxyprogesterone Transport, Active, no gene assigned. PMID 14980004. Closed in the default model.
- 4-coumarate [cytosol] + hydroxide [extracellular] <=> hydroxide [cytosol] + 4-coumarate [extracellular]. Transport of Trans-4-Coumarate, Extracellular, encoded by SLC22A11. PMID 21538853, 17229912.
- hydroxide [cytosol] + 5,10-methylene-THF [extracellular] <=> 5,10-methylene-THF [cytosol] + hydroxide [extracellular]. Transport by Rfc into Extracellular Space, encoded by SLC19A1. PMID 12852262.
- 5,10-methylene-THF [cytosol] <=> 5,10-methylene-THF [mitochondria]. MAR03950, no gene assigned.
- 5,10-methylene-THF [cytosol] + ATP [cytosol] + H2O [cytosol] => ADP [cytosol] + H+ [cytosol] + Pi [cytosol] + 5,10-methylene-THF [extracellular]. Transport by ABCa11 into Extracellular Space, encoded by ABCB4 or ABCC2 or ABCC1 or ABCC5 or ABCG2 or ABCC11 or ABCC4. PMID 21568705. Closed in the default model.
- H+ [extracellular] + 5,10-methylene-THF [extracellular] => 5,10-methylene-THF [cytosol] + H+ [cytosol]. Transport by Pcet into Extracellular Space, encoded by SLC46A1. PMID 24653705, 23609145. Closed in the default model.
- 5,10-methylene-THF [extracellular] => 5,10-methylene-THF [cytosol]. Transport by Folr into Extracellular Space (EC 3.6.3.44), encoded by FOLR1 or FOLR3 or FOLR2. PMID 21568705. Closed in the default model.
- H2O [cytosol] + THF [extracellular] <=> H2O [extracellular] + THF [cytosol]. Tetrahydrofolate Transport via Anion Antiport, encoded by SLC19A1. PMID 11375437, 14770311.
- THF [cytosol] <=> THF [mitochondria]. MAR03952, no gene assigned.
- THF [cytosol] <=> THF [lysosome]. MAR08134, no gene assigned.
- chloride [extracellular] + Na+ [extracellular] => chloride [cytosol] + Na+ [cytosol]. MAR06524, encoded by SLC12A3. Closed in the default model.
- chloride [extracellular] + HCO3- [cytosol] => chloride [cytosol] + HCO3- [extracellular]. MAR06525, encoded by SLC4A1 or CELSR3 or SLC26A4 or SLC26A3 or SLC4A9 or SLC4A3 or SLC4A2. Closed in the default model.
- 2 chloride [extracellular] + Na+ [extracellular] + NH4+ [extracellular] => 2 chloride [cytosol] + Na+ [cytosol] + NH4+ [cytosol]. MAR06526, encoded by SLC12A2 or SLC12A1.
- chloride [extracellular] + NH4+ [extracellular] => chloride [cytosol] + NH4+ [cytosol]. MAR06527, encoded by SLC12A7 or SLC12A4 or SLC12A6. Closed in the default model.
- chloride [extracellular] + 2 formate [cytosol] => chloride [cytosol] + 2 formate [extracellular]. MAR06529, encoded by SLC26A4. Closed in the default model.
- 2-hydroxybutyrate [cytosol] + formate [extracellular] => 2-hydroxybutyrate [extracellular] + formate [cytosol]. MAR06009, encoded by SLC16A8 or SLC16A6 or SLC16A7 or SLC16A3 or SLC16A1 or SLC16A4 or SLC16A5. PMID 12739169. Closed in the default model.
- formate [cytosol] + pyruvate [extracellular] <=> formate [extracellular] + pyruvate [cytosol]. MAR06016, encoded by SLC16A8 or SLC16A6 or SLC16A7 or SLC16A3 or SLC16A1 or SLC16A4 or SLC16A5. PMID 12739169.
- formate [extracellular] + L-lactate [cytosol] => formate [cytosol] + L-lactate [extracellular]. MAR06038, encoded by SLC16A8 or SLC16A6 or SLC16A7 or SLC16A3 or SLC16A1 or SLC16A4 or SLC16A5. PMID 12739169. Closed in the default model.
- formate [cytosol] + propanoate [extracellular] => formate [extracellular] + propanoate [cytosol]. MAR06037, encoded by SLC16A8 or SLC16A6 or SLC16A7 or SLC16A3 or SLC16A1 or SLC16A4 or SLC16A5. PMID 12739169. Closed in the default model.
- (R)-3-hydroxybutanoate [cytosol] + formate [extracellular] => (R)-3-hydroxybutanoate [extracellular] + formate [cytosol]. MAR06041, encoded by SLC16A8 or SLC16A6 or SLC16A7 or SLC16A3 or SLC16A1 or SLC16A4 or SLC16A5. PMID 12739169. Closed in the default model.
- formate [cytosol] + retinoate [extracellular] => formate [extracellular] + retinoate [cytosol]. MAR06040, encoded by SLC16A8 or SLC16A6 or SLC16A7 or SLC16A3 or SLC16A1 or SLC16A4 or SLC16A5. PMID 12739169. Closed in the default model.
- retinoate [cytosol] => retinoate [extracellular]. MAR08721, no gene assigned. Closed in the default model.
- pyruvate [cytosol] + retinoate [extracellular] => pyruvate [extracellular] + retinoate [cytosol]. MAR06020, encoded by SLC16A8 or SLC16A6 or SLC16A7 or SLC16A3 or SLC16A1 or SLC16A4 or SLC16A5. PMID 12739169. Closed in the default model.
- H+ [extracellular] + pyruvate [extracellular] => H+ [cytosol] + pyruvate [cytosol]. MAR04928, encoded by SLC16A8 or SLC16A6 or SLC16A7 or SLC16A3 or SLC16A1 or SLC16A4 or SLC16A5. PMID 12739169, 18305372. Closed in the default model.
- H+ [cytosol] + pyruvate [cytosol] => H+ [mitochondria] + pyruvate [mitochondria]. MAR04926, encoded by MPC1 or MPC2 or MPC1L. PMID 12739169, 18305372.
- acetoacetate [cytosol] + pyruvate [mitochondria] => acetoacetate [mitochondria] + pyruvate [cytosol]. MAR05426, no gene assigned. Closed in the default model.
- H+ [cytosol] + pyruvate [cytosol] => H+ [peroxisome] + pyruvate [peroxisome]. MAR04930, encoded by SLC16A8 or SLC16A6 or SLC16A7 or SLC16A3 or SLC16A1 or SLC16A4 or SLC16A5. PMID 12739169, 18305372. Closed in the default model.
- Na+ [extracellular] + pyruvate [extracellular] <=> Na+ [cytosol] + pyruvate [cytosol]. Pyruvate Transport by Smct1, encoded by SLC5A8.
- 2-hydroxybutyrate [cytosol] + pyruvate [extracellular] => 2-hydroxybutyrate [extracellular] + pyruvate [cytosol]. MAR06007, encoded by SLC16A8 or SLC16A6 or SLC16A7 or SLC16A3 or SLC16A1 or SLC16A4 or SLC16A5. PMID 12739169. Closed in the default model.
- propanoate [cytosol] + pyruvate [extracellular] => propanoate [extracellular] + pyruvate [cytosol]. MAR06017, encoded by SLC16A8 or SLC16A6 or SLC16A7 or SLC16A3 or SLC16A1 or SLC16A4 or SLC16A5. PMID 12739169. Closed in the default model.
- 2-hydroxybutyrate [cytosol] + propanoate [extracellular] => 2-hydroxybutyrate [extracellular] + propanoate [cytosol]. MAR06010, encoded by SLC16A8 or SLC16A6 or SLC16A7 or SLC16A3 or SLC16A1 or SLC16A4 or SLC16A5. PMID 12739169. Closed in the default model.
- L-lactate [cytosol] + propanoate [extracellular] <=> L-lactate [extracellular] + propanoate [cytosol]. MAR06042, encoded by SLC16A8 or SLC16A6 or SLC16A7 or SLC16A3 or SLC16A1 or SLC16A4 or SLC16A5. PMID 12739169.
- H+ [extracellular] + L-lactate [extracellular] => H+ [cytosol] + L-lactate [cytosol]. MAR05998, encoded by SLC16A8 or SLC16A6 or SLC16A7 or SLC16A3 or SLC16A1 or SLC16A4 or SLC16A5. PMID 12739169, 18305372. Closed in the default model.
- L-lactate [cytosol] + pyruvate [extracellular] => L-lactate [extracellular] + pyruvate [cytosol]. MAR06018, encoded by SLC16A8 or SLC16A6 or SLC16A7 or SLC16A3 or SLC16A1 or SLC16A4 or SLC16A5. PMID 12739169. Closed in the default model.
- 2-hydroxybutyrate [cytosol] + L-lactate [extracellular] => 2-hydroxybutyrate [extracellular] + L-lactate [cytosol]. MAR06011, encoded by SLC16A8 or SLC16A6 or SLC16A7 or SLC16A3 or SLC16A1 or SLC16A4 or SLC16A5. PMID 12739169. Closed in the default model.
- butyrate [extracellular] + L-lactate [cytosol] => butyrate [cytosol] + L-lactate [extracellular]. MAR06048, encoded by SLC16A8 or SLC16A6 or SLC16A7 or SLC16A3 or SLC16A1 or SLC16A4 or SLC16A5. PMID 12739169. Closed in the default model.
- butyrate [cytosol] + retinoate [extracellular] => butyrate [extracellular] + retinoate [cytosol]. MAR06051, encoded by SLC16A8 or SLC16A6 or SLC16A7 or SLC16A3 or SLC16A1 or SLC16A4 or SLC16A5. PMID 12739169. Closed in the default model.
- (R)-3-hydroxybutanoate [cytosol] + butyrate [extracellular] => (R)-3-hydroxybutanoate [extracellular] + butyrate [cytosol]. MAR06052, encoded by SLC16A8 or SLC16A6 or SLC16A7 or SLC16A3 or SLC16A1 or SLC16A4 or SLC16A5. PMID 12739169. Closed in the default model.
- butyrate [cytosol] + H+ [cytosol] <=> H+ [mitochondria] + butyrate [mitochondria]. Butyrate Mitochondrial Transport via Proton Symport, Reversible, encoded by SLC16A1.
- butyrate [extracellular] + H+ [extracellular] <=> butyrate [cytosol] + H+ [cytosol]. Butyrate Transport via Proton Symport, Reversible, encoded by SLC16A1. PMID 10510291, 11827462, 12739169, 7835905, 8476015, 9508842, 9649795, 9824713.
- butyrate [extracellular] + Na+ [extracellular] => butyrate [cytosol] + Na+ [cytosol]. Butyrate Transport by Smct1, encoded by SLC5A8. Closed in the default model.
- retinoate [cytosol] => retinoate [endoplasmic reticulum]. MAR08722, no gene assigned.
- (R)-3-hydroxybutanoate [cytosol] + L-lactate [extracellular] => (R)-3-hydroxybutanoate [extracellular] + L-lactate [cytosol]. MAR06050, encoded by SLC16A8 or SLC16A6 or SLC16A7 or SLC16A3 or SLC16A1 or SLC16A4 or SLC16A5. PMID 12739169. Closed in the default model.
- L-lactate [cytosol] + retinoate [extracellular] => L-lactate [extracellular] + retinoate [cytosol]. MAR06049, encoded by SLC16A8 or SLC16A6 or SLC16A7 or SLC16A3 or SLC16A1 or SLC16A4 or SLC16A5. PMID 12739169. Closed in the default model.
- L-lactate [extracellular] + Na+ [extracellular] => L-lactate [cytosol] + Na+ [cytosol]. MAR08515, encoded by SLC5A8. Closed in the default model.
- L-lactate [cytosol] + urate [extracellular] => L-lactate [extracellular] + urate [cytosol]. MAR09622, encoded by SLC22A12. Closed in the default model.
- L-lactate [extracellular] + 15-Keto-Prostaglandin F2A [cytosol] <=> L-lactate [cytosol] + 15-Keto-Prostaglandin F2A [extracellular]. Transport of 15-Keto-Prostaglandin F2A, Lactate Antiport (EC 3.1.1.4), no gene assigned. PMID 11997326.
- H+ [cytosol] + L-lactate [cytosol] <=> H+ [mitochondria] + L-lactate [mitochondria]. MAR05411, encoded by SLC16A1. PMID 12811560, 18305372.
- H+ [cytosol] + L-lactate [cytosol] <=> H+ [peroxisome] + L-lactate [peroxisome]. MAR03007, encoded by SLC16A1. PMID 12739169, 18305372.
- L-lactate [peroxisome] => L-lactate [cytosol]. Lactate Transport, no gene assigned. PMID 17173541.
- L-lactate [cytosol] => L-lactate [mitochondria]. Transport of L-Lactate via Diffusion, Mitochondrial (EC 2.3.1.21), encoded by AQP9. PMID 12096044, 16126913, 9733774. Closed in the default model.
- 6-oxo-prostaglandin F1alpha [cytosol] + L-lactate [extracellular] <=> L-lactate [cytosol] + 6-oxo-prostaglandin F1alpha [extracellular]. Transport of 6-Oxo-Prostaglandin F1Alpha, Lactate Antiport, no gene assigned. PMID 11997326.
- 15-deoxy-PGD2 [cytosol] + L-lactate [extracellular] <=> L-lactate [cytosol] + 15-deoxy-PGD2 [extracellular]. Transport of 15-Deoxy-Pgd2, Antiport with Lactate, no gene assigned. PMID 11997326.
- L-lactate [extracellular] + prostaglandin A2 [cytosol] => L-lactate [cytosol] + prostaglandin A2 [extracellular]. Transport of Prostaglandin A2, Lactate Antiport, no gene assigned. PMID 11997326. Closed in the default model.
- glutathionyl-leukotriene C4 [cytosol] + HCO3- [cytosol] + prostaglandin A2 [extracellular] => glutathionyl-leukotriene C4 [extracellular] + HCO3- [extracellular] + prostaglandin A2 [cytosol]. MAR06166, encoded by SLCO1B1. PMID 14579113, 11076396. Closed in the default model.
- prostaglandin A2 [cytosol] <=> prostaglandin A2 [extracellular]. MAR06260, no gene assigned. PMID 12883891, 12856180, 11023036, 1554704, 18021224, 4553030, 793184, 8725559, 8781017, 12739169.
- HCO3- [cytosol] + prostaglandin A2 [extracellular] + S-glutathionyl-2-4-dinitrobenzene [cytosol] => HCO3- [extracellular] + prostaglandin A2 [cytosol] + S-glutathionyl-2-4-dinitrobenzene [extracellular]. MAR06167, encoded by SLCO1B1. PMID 14579113, 11076396. Closed in the default model.
- HCO3- [cytosol] + prostaglandin A2 [extracellular] + S-glutathionyl-ethacrynic acid [cytosol] => HCO3- [extracellular] + prostaglandin A2 [cytosol] + S-glutathionyl-ethacrynic acid [extracellular]. MAR06168, encoded by SLCO1B1. PMID 14579113, 11076396. Closed in the default model.
- GSH [cytosol] + HCO3- [cytosol] + prostaglandin A2 [extracellular] => GSH [extracellular] + HCO3- [extracellular] + prostaglandin A2 [cytosol]. MAR06225, encoded by SLCO2A1. PMID 11076394, 11076396, 14579113. Closed in the default model.
- L-lactate [extracellular] + prostaglandin J2 [cytosol] => L-lactate [cytosol] + prostaglandin J2 [extracellular]. Transport of Prostaglandin J2, Lactate Antiport, no gene assigned. PMID 11997326. Closed in the default model.
- prostaglandin J2 [cytosol] <=> prostaglandin J2 [extracellular]. Transport of Prostaglandin J2, Diffusion, no gene assigned.
- L-lactate [extracellular] + prostaglandin E3 [cytosol] => L-lactate [cytosol] + prostaglandin E3 [extracellular]. Transport of Prostaglandin E3, Lactate Antiport, no gene assigned. PMID 11997326. Closed in the default model.
- glutathionyl-leukotriene C4 [cytosol] + HCO3- [cytosol] + prostaglandin E3 [extracellular] => glutathionyl-leukotriene C4 [extracellular] + HCO3- [extracellular] + prostaglandin E3 [cytosol]. MAR06193, encoded by SLCO1B1. PMID 14579113, 11076396. Closed in the default model.
- prostaglandin E3 [cytosol] <=> prostaglandin E3 [extracellular]. MAR06269, no gene assigned. PMID 12883891, 12856180, 11023036, 1554704, 18021224, 4553030, 793184, 8725559, 8781017, 12739169.
- HCO3- [cytosol] + prostaglandin E3 [extracellular] + S-glutathionyl-2-4-dinitrobenzene [cytosol] => HCO3- [extracellular] + prostaglandin E3 [cytosol] + S-glutathionyl-2-4-dinitrobenzene [extracellular]. MAR06194, encoded by SLCO1B1. PMID 14579113, 11076396. Closed in the default model.
- prostaglandin E3 [nucleus] <=> prostaglandin E3 [cytosol]. Transport of Prostaglandin E3, Intracellular, no gene assigned.
- HCO3- [cytosol] + prostaglandin E3 [extracellular] + S-glutathionyl-ethacrynic acid [cytosol] => HCO3- [extracellular] + prostaglandin E3 [cytosol] + S-glutathionyl-ethacrynic acid [extracellular]. MAR06195, encoded by SLCO1B1. PMID 14579113, 11076396. Closed in the default model.
- GSH [cytosol] + HCO3- [cytosol] + prostaglandin E3 [extracellular] => GSH [extracellular] + HCO3- [extracellular] + prostaglandin E3 [cytosol]. MAR06234, encoded by SLCO2A1. PMID 11076394, 11076396, 14579113. Closed in the default model.
- ATP [cytosol] + H2O [cytosol] + urate [cytosol] => ADP [cytosol] + H+ [cytosol] + Pi [cytosol] + urate [extracellular]. MAR05446, encoded by ABCC4. PMID 16586096.
- urate [extracellular] => urate [cytosol]. MAR09198, encoded by SLC2A9. Closed in the default model.
- propanoate [cytosol] + retinoate [extracellular] => propanoate [extracellular] + retinoate [cytosol]. MAR06044, encoded by SLC16A8 or SLC16A6 or SLC16A7 or SLC16A3 or SLC16A1 or SLC16A4 or SLC16A5. PMID 12739169. Closed in the default model.
- (R)-3-hydroxybutanoate [cytosol] + propanoate [extracellular] => (R)-3-hydroxybutanoate [extracellular] + propanoate [cytosol]. MAR06045, encoded by SLC16A8 or SLC16A6 or SLC16A7 or SLC16A3 or SLC16A1 or SLC16A4 or SLC16A5. PMID 12739169. Closed in the default model.
- propanoate [cytosol] => propanoate [mitochondria]. Propionate Transport, Diffusion, no gene assigned. PMID 8135845. Closed in the default model.
- propanoate [extracellular] => propanoate [cytosol]. Propionate Transport, Diffusion, no gene assigned. PMID 8135845. Closed in the default model.
- Na+ [extracellular] + propanoate [extracellular] => Na+ [cytosol] + propanoate [cytosol]. Propionate Transport by Smct1, encoded by SLC5A8. Closed in the default model.
- 2 chloride [extracellular] + formate [cytosol] => 2 chloride [cytosol] + formate [extracellular]. MAR08670, encoded by SLC26A6.
- formate [cytosol] <=> formate [mitochondria]. MAR04944, encoded by SLC19A1. PMID 11300510, 16171773, 18288723, 3768436, 911815.
- formate [cytosol] <=> formate [nucleus]. MAR08871, no gene assigned.
- formate [cytosol] <=> formate [endoplasmic reticulum]. MAR04942, encoded by SLC19A1. PMID 11300510, 16171773, 18288723, 3768436, 911815.
- 2 chloride [extracellular] + HCO3- [cytosol] => 2 chloride [cytosol] + HCO3- [extracellular]. MAR06532, encoded by SLC4A8 or SLC4A10 or SLC26A6. Closed in the default model.
- chloride [extracellular] + 2 HCO3- [cytosol] => chloride [cytosol] + 2 HCO3- [extracellular]. MAR06534, encoded by SLC26A8 or SLC26A7 or SLC26A2 or SLC26A9. Closed in the default model.
- chloride [extracellular] + 2 iodide [cytosol] => chloride [cytosol] + 2 iodide [extracellular]. MAR08671, encoded by SLC26A4. Closed in the default model.
- iodide [extracellular] + Na+ [extracellular] => iodide [cytosol] + Na+ [cytosol]. MAR06989, encoded by SLC5A5. Closed in the default model.
- iodide [cytosol] => iodide [extracellular]. MAR07739, encoded by SLC5A8. Closed in the default model.
- iodide [extracellular] + 2 Na+ [extracellular] => iodide [cytosol] + 2 Na+ [cytosol]. MAR08924, encoded by SLC5A5. Closed in the default model.
- iodide [cytosol] <=> iodide [endoplasmic reticulum]. MAR06990, no gene assigned.
- alanine [extracellular] + chloride [extracellular] + 2 Na+ [extracellular] => alanine [cytosol] + chloride [cytosol] + 2 Na+ [cytosol]. MAR09591, encoded by SLC6A9 or SLC6A14. Closed in the default model.
- alanine [cytosol] + glycine [extracellular] <=> alanine [extracellular] + glycine [cytosol]. MAR05458, encoded by SLC7A5 or SLC7A10 or SLC3A2. PMID 14770309, 14770310.
- alanine [extracellular] => alanine [cytosol]. MAR05077, encoded by (SLC7A8 and SLC3A2) or SLC7A2 or SLC7A5 or SLC36A1 or SLC7A10 or SLC7A1 or SLC43A1 or SLC7A7 or SLC7A3 or SLC43A2. PMID 12930836, 16288981, 911815, 10049700, 10574970, 11389679, 11557028, 11564694, 12824232, 14574404. Closed in the default model.
- alanine [cytosol] + glutamine [extracellular] <=> alanine [extracellular] + glutamine [cytosol]. MAR05473, encoded by SLC7A5 or SLC7A10 or SLC3A2. PMID 14770309, 14770310.
- alanine [extracellular] + Na+ [extracellular] => alanine [cytosol] + Na+ [cytosol]. MAR05305, encoded by SLC7A2 or SLC6A15 or SLC1A5 or SLC38A1 or SLC1A4 or SLC38A2 or SLC38A4 or SLC7A1 or SLC7A3 or SLC6A19 or SLC6A14. PMID 12845534, 10823827, 11452978, 15632147. Closed in the default model.
- alanine [cytosol] + serine [extracellular] <=> alanine [extracellular] + serine [cytosol]. MAR05474, encoded by SLC7A5. PMID 14770309, 14770310.
- alanine [extracellular] + H+ [cytosol] + 2 Na+ [extracellular] => alanine [cytosol] + H+ [extracellular] + 2 Na+ [cytosol]. MAR05307, encoded by SLC38A5 or SLC38A3. Closed in the default model.
- alanine [cytosol] + methionine [extracellular] <=> alanine [extracellular] + methionine [cytosol]. MAR05475, encoded by SLC7A5. PMID 14770309, 14770310.
- alanine [cytosol] + tryptophan [extracellular] <=> alanine [extracellular] + tryptophan [cytosol]. MAR05476, encoded by SLC7A5. PMID 14770309, 14770310.
- alanine [cytosol] + phenylalanine [extracellular] <=> alanine [extracellular] + phenylalanine [cytosol]. MAR05477, encoded by SLC7A5. PMID 14770309, 14770310.
- alanine [cytosol] + tyrosine [extracellular] <=> alanine [extracellular] + tyrosine [cytosol]. MAR05478, encoded by SLC7A5. PMID 14770309, 14770310.
- alanine [cytosol] + cysteine [extracellular] <=> alanine [extracellular] + cysteine [cytosol]. MAR05479, encoded by SLC7A5. PMID 14770309, 14770310.
- alanine [cytosol] + leucine [extracellular] <=> alanine [extracellular] + leucine [cytosol]. MAR05480, encoded by SLC7A5. PMID 14770309, 14770310.
- alanine [cytosol] + proline [extracellular] <=> alanine [extracellular] + proline [cytosol]. MAR05481, encoded by SLC7A5. PMID 14770309, 14770310.
- alanine [cytosol] + asparagine [extracellular] <=> alanine [extracellular] + asparagine [cytosol]. MAR05482, encoded by SLC7A5. PMID 14770309, 14770310.
- alanine [cytosol] + valine [extracellular] <=> alanine [extracellular] + valine [cytosol]. MAR05483, encoded by SLC7A5. PMID 14770309, 14770310.
- alanine [cytosol] + threonine [extracellular] <=> alanine [extracellular] + threonine [cytosol]. MAR05484, encoded by SLC7A5. PMID 14770309, 14770310.
- alanine [cytosol] + homoserine [extracellular] <=> alanine [extracellular] + homoserine [cytosol]. MAR05485, encoded by SLC7A5. PMID 14770309, 14770310.
- alanine [cytosol] + isoleucine [extracellular] <=> alanine [extracellular] + isoleucine [cytosol]. MAR05486, encoded by SLC7A5. PMID 14770309, 14770310.
- alanine [extracellular] + glycine [cytosol] + Na+ [extracellular] => alanine [cytosol] + glycine [extracellular] + Na+ [cytosol]. MAR05602, encoded by SLC7A6 or SLC7A5. PMID 14770309, 14770310.
- alanine [cytosol] + glycine [extracellular] + Na+ [extracellular] => alanine [extracellular] + glycine [cytosol] + Na+ [cytosol]. MAR05587, encoded by SLC7A6 or SLC7A5. PMID 14770309, 14770310.
- alanine [extracellular] + glutamine [cytosol] + Na+ [extracellular] => alanine [cytosol] + glutamine [extracellular] + Na+ [cytosol]. MAR05603, encoded by SLC7A6 or SLC1A5. PMID 14770309, 14770310.
- alanine [cytosol] + glutamine [extracellular] + Na+ [extracellular] => alanine [extracellular] + glutamine [cytosol] + Na+ [cytosol]. MAR05618, encoded by SLC7A6 or SLC1A5. PMID 14770309, 14770310.
- alanine [extracellular] + Na+ [extracellular] + serine [cytosol] => alanine [cytosol] + Na+ [cytosol] + serine [extracellular]. MAR05604, encoded by SLC7A6 or SLC1A5 or SLC1A4. PMID 14770309, 14770310.
- alanine [cytosol] + Na+ [extracellular] + serine [extracellular] => alanine [extracellular] + Na+ [cytosol] + serine [cytosol]. MAR05633, encoded by SLC7A6 or SLC1A5 or SLC1A4. PMID 14770309, 14770310.
- alanine [extracellular] + methionine [cytosol] + Na+ [extracellular] => alanine [cytosol] + methionine [extracellular] + Na+ [cytosol]. MAR05605, encoded by SLC7A6 or SLC7A5. PMID 14770309, 14770310.
- alanine [cytosol] + methionine [extracellular] + Na+ [extracellular] => alanine [extracellular] + methionine [cytosol] + Na+ [cytosol]. MAR05648, encoded by SLC7A6 or SLC7A5. PMID 14770309, 14770310.
- alanine [extracellular] + Na+ [extracellular] + tryptophan [cytosol] => alanine [cytosol] + Na+ [cytosol] + tryptophan [extracellular]. MAR05606, encoded by SLC7A6 or SLC7A5. PMID 14770309, 14770310.
- alanine [cytosol] + Na+ [extracellular] + tryptophan [extracellular] => alanine [extracellular] + Na+ [cytosol] + tryptophan [cytosol]. MAR05663, encoded by SLC7A6 or SLC7A5. PMID 14770309, 14770310.
- alanine [extracellular] + Na+ [extracellular] + phenylalanine [cytosol] => alanine [cytosol] + Na+ [cytosol] + phenylalanine [extracellular]. MAR05607, encoded by SLC7A6 or SLC7A5. PMID 14770309, 14770310.
- alanine [cytosol] + Na+ [extracellular] + phenylalanine [extracellular] => alanine [extracellular] + Na+ [cytosol] + phenylalanine [cytosol]. MAR05678, encoded by SLC7A6. PMID 14770309, 14770310.
- alanine [extracellular] + Na+ [extracellular] + tyrosine [cytosol] => alanine [cytosol] + Na+ [cytosol] + tyrosine [extracellular]. MAR05608, encoded by SLC7A6 or SLC7A5. PMID 14770309, 14770310.
- alanine [cytosol] + Na+ [extracellular] + tyrosine [extracellular] => alanine [extracellular] + Na+ [cytosol] + tyrosine [cytosol]. MAR05693, encoded by SLC7A6. PMID 14770309, 14770310.
- alanine [extracellular] + cysteine [cytosol] + Na+ [extracellular] => alanine [cytosol] + cysteine [extracellular] + Na+ [cytosol]. MAR05609, encoded by SLC7A6 or SLC1A5 or SLC1A4. PMID 14770309, 14770310.
- alanine [cytosol] + cysteine [extracellular] + Na+ [extracellular] => alanine [extracellular] + cysteine [cytosol] + Na+ [cytosol]. MAR05708, encoded by SLC7A6 or SLC1A5 or SLC1A4. PMID 14770309, 14770310.
- alanine [extracellular] + leucine [cytosol] + Na+ [extracellular] => alanine [cytosol] + leucine [extracellular] + Na+ [cytosol]. MAR05610, encoded by SLC7A6 or SLC7A5. PMID 14770309, 14770310.
- alanine [cytosol] + leucine [extracellular] + Na+ [extracellular] => alanine [extracellular] + leucine [cytosol] + Na+ [cytosol]. MAR05723, encoded by SLC7A6. PMID 14770309, 14770310.
- alanine [extracellular] + Na+ [extracellular] + proline [cytosol] => alanine [cytosol] + Na+ [cytosol] + proline [extracellular]. MAR05611, encoded by SLC7A6 or SLC7A5. PMID 14770309, 14770310.
- alanine [cytosol] + Na+ [extracellular] + proline [extracellular] => alanine [extracellular] + Na+ [cytosol] + proline [cytosol]. MAR05738, encoded by SLC7A6. PMID 14770309, 14770310.
- alanine [extracellular] + asparagine [cytosol] + Na+ [extracellular] => alanine [cytosol] + asparagine [extracellular] + Na+ [cytosol]. MAR05612, encoded by SLC7A6 or SLC1A5. PMID 14770309, 14770310.
- alanine [cytosol] + asparagine [extracellular] + Na+ [extracellular] => alanine [extracellular] + asparagine [cytosol] + Na+ [cytosol]. MAR05753, encoded by SLC7A6 or SLC1A5. PMID 14770309, 14770310.
- alanine [extracellular] + Na+ [extracellular] + valine [cytosol] => alanine [cytosol] + Na+ [cytosol] + valine [extracellular]. MAR05613, encoded by SLC7A6 or SLC7A5. PMID 14770309, 14770310.
- alanine [cytosol] + Na+ [extracellular] + valine [extracellular] => alanine [extracellular] + Na+ [cytosol] + valine [cytosol]. MAR05768, encoded by SLC7A6. PMID 14770309, 14770310.
- alanine [extracellular] + Na+ [extracellular] + threonine [cytosol] => alanine [cytosol] + Na+ [cytosol] + threonine [extracellular]. MAR05614, encoded by SLC7A6 or SLC1A5 or SLC1A4. PMID 14770309, 14770310.
- alanine [cytosol] + Na+ [extracellular] + threonine [extracellular] => alanine [extracellular] + Na+ [cytosol] + threonine [cytosol]. MAR05783, encoded by SLC7A6 or SLC1A5 or SLC1A4. PMID 14770309, 14770310.
- alanine [extracellular] + homoserine [cytosol] + Na+ [extracellular] => alanine [cytosol] + homoserine [extracellular] + Na+ [cytosol]. MAR05615, encoded by SLC7A6 or SLC7A5. PMID 14770309, 14770310.
- alanine [cytosol] + homoserine [extracellular] + Na+ [extracellular] => alanine [extracellular] + homoserine [cytosol] + Na+ [cytosol]. MAR05798, encoded by SLC7A6. PMID 14770309, 14770310.
- alanine [extracellular] + isoleucine [cytosol] + Na+ [extracellular] => alanine [cytosol] + isoleucine [extracellular] + Na+ [cytosol]. MAR05616, encoded by SLC7A6 or SLC7A5. PMID 14770309, 14770310.
- alanine [cytosol] + isoleucine [extracellular] + Na+ [extracellular] => alanine [extracellular] + isoleucine [cytosol] + Na+ [cytosol]. MAR05813, encoded by SLC7A6. PMID 14770309, 14770310.
- alanine [extracellular] + lysine [cytosol] + Na+ [extracellular] => alanine [cytosol] + lysine [extracellular] + Na+ [cytosol]. MAR05832, encoded by SLC7A6. PMID 14770309, 14770310.
- alanine [cytosol] + lysine [extracellular] => alanine [extracellular] + lysine [cytosol]. MAR05908, encoded by SLC7A9 and SLC7A6 and SLC3A1. PMID 14770309, 14770310.
- alanine [extracellular] + arginine [cytosol] + Na+ [extracellular] => alanine [cytosol] + arginine [extracellular] + Na+ [cytosol]. MAR05833, encoded by SLC7A6. PMID 14770309, 14770310.
- alanine [cytosol] + arginine [extracellular] => alanine [extracellular] + arginine [cytosol]. MAR05924, encoded by SLC7A9 and SLC7A6 and SLC3A1. PMID 14770309, 14770310.
- alanine [extracellular] + Na+ [extracellular] + ornithine [cytosol] => alanine [cytosol] + Na+ [cytosol] + ornithine [extracellular]. MAR05834, encoded by SLC7A6. PMID 14770309, 14770310.
- alanine [cytosol] + ornithine [extracellular] => alanine [extracellular] + ornithine [cytosol]. MAR05940, encoded by SLC7A9 and SLC7A6 and SLC3A1. PMID 14770309, 14770310.
- alanine [extracellular] + histidine [cytosol] + Na+ [extracellular] => alanine [cytosol] + histidine [extracellular] + Na+ [cytosol]. MAR05835, encoded by SLC7A6. PMID 14770309, 14770310.
- alanine [cytosol] + histidine [extracellular] => alanine [extracellular] + histidine [cytosol]. MAR05956, encoded by SLC7A9 and SLC7A6 and SLC3A1. PMID 14770309, 14770310.
- alanine [extracellular] + citrulline [cytosol] + Na+ [extracellular] => alanine [cytosol] + citrulline [extracellular] + Na+ [cytosol]. MAR05836, encoded by SLC7A6. PMID 14770309, 14770310.
- alanine [cytosol] + citrulline [extracellular] => alanine [extracellular] + citrulline [cytosol]. MAR05972, encoded by SLC7A9 and SLC7A6 and SLC3A1. PMID 14770309, 14770310.
- alanine [extracellular] + H+ [extracellular] => alanine [cytosol] + H+ [cytosol]. MAR06372, encoded by SLC36A1 or SLC36A4 or SLC36A3 or SLC36A2. PMID 12748860. Closed in the default model.
- alanine [cytosol] => alanine [mitochondria]. MAR05113, encoded by SFXN1. PMID 30442778.
- alanine [cytosol] => alanine [peroxisome]. MAR04790, no gene assigned. Closed in the default model.
- alanine [lysosome] + H+ [lysosome] <=> alanine [cytosol] + H+ [cytosol]. L-Alanine Reversible Transport via Proton Symport, Lysosomal, encoded by SLC36A1. PMID 11390972, 11959859.
- alanine [cytosol] + cystine [extracellular] => alanine [extracellular] + cystine [cytosol]. Transport of L-Cystine in Exchange of L-Alanine by B0, +At Transporter, encoded by SLC7A9 and SLC3A1. PMID 10958334, 19184091, 18195088, 11546643. Closed in the default model.
- alanine [extracellular] + H+ [cytosol] + Na+ [extracellular] => alanine [cytosol] + H+ [extracellular] + Na+ [cytosol]. MAR09605, encoded by SLC38A5.
- alanine [extracellular] + arginine [cytosol] + H+ [extracellular] => alanine [cytosol] + arginine [extracellular] + H+ [cytosol]. Transport of Alanine by Y+Lat1 Or Y+Lat2 with Symporter of H, encoded by (SLC7A6 and SLC3A2) or (SLC7A7 and SLC3A2). PMID 11546643, 18195088.
- arginine [extracellular] => arginine [cytosol]. MAR05068, encoded by SLC7A2 or SLC38A4 or SLC7A1 or SLC7A3. PMID 17466261, 7718542, 10049700, 10072483, 10391915, 10574970, 11004451, 11311135, 11389679, 11557028, 11564694, 11742812, 11827462, 12117417, 12824232, 14574404, 14770310, 7690540, 9751058, 9759917, 12883891, 16288981, 1904693, 4424190, 6432599, 9868191, 15465786, 16082501. Closed in the default model.
- arginine [cytosol] + lysine [extracellular] <=> arginine [extracellular] + lysine [cytosol]. MAR05578, encoded by SLC7A6 or SLC7A5 or SLC3A2. PMID 14770309, 14770310.
- arginine [cytosol] + ornithine [extracellular] <=> arginine [extracellular] + ornithine [cytosol]. MAR05582, encoded by SLC7A6 or SLC7A5. PMID 14770309, 14770310.
- arginine [cytosol] + histidine [extracellular] <=> arginine [extracellular] + histidine [cytosol]. MAR05583, encoded by SLC7A6 or SLC7A5. PMID 14770309, 14770310.
- arginine [cytosol] + citrulline [extracellular] <=> arginine [extracellular] + citrulline [cytosol]. MAR05584, encoded by SLC7A6 or SLC7A5. PMID 14770309, 14770310.
- arginine [extracellular] + glycine [cytosol] => arginine [cytosol] + glycine [extracellular]. MAR05923, encoded by SLC7A9 and SLC7A6 and SLC3A1. PMID 14770309, 14770310.
- arginine [cytosol] + glycine [extracellular] + Na+ [extracellular] => arginine [extracellular] + glycine [cytosol] + Na+ [cytosol]. MAR05828, encoded by SLC7A6. PMID 14770309, 14770310.
- arginine [extracellular] + glutamine [cytosol] => arginine [cytosol] + glutamine [extracellular]. MAR05925, encoded by SLC7A9 and SLC7A6 and SLC3A1. PMID 14770309, 14770310.
- arginine [cytosol] + glutamine [extracellular] + Na+ [extracellular] => arginine [extracellular] + glutamine [cytosol] + Na+ [cytosol]. MAR05838, encoded by SLC7A6. PMID 14770309, 14770310.
- arginine [extracellular] + serine [cytosol] => arginine [cytosol] + serine [extracellular]. MAR05926, encoded by SLC7A9 and SLC7A6 and SLC3A1. PMID 14770309, 14770310.
- arginine [cytosol] + Na+ [extracellular] + serine [extracellular] => arginine [extracellular] + Na+ [cytosol] + serine [cytosol]. MAR05843, encoded by SLC7A6. PMID 14770309, 14770310.
- arginine [extracellular] + methionine [cytosol] => arginine [cytosol] + methionine [extracellular]. MAR05927, encoded by SLC7A9 and SLC7A6 and SLC3A1. PMID 14770309, 14770310.
- arginine [cytosol] + methionine [extracellular] + Na+ [extracellular] => arginine [extracellular] + methionine [cytosol] + Na+ [cytosol]. MAR05848, encoded by SLC7A6. PMID 14770309, 14770310.
- arginine [extracellular] + tryptophan [cytosol] => arginine [cytosol] + tryptophan [extracellular]. MAR05928, encoded by SLC7A9 and SLC7A6 and SLC3A1. PMID 14770309, 14770310.
- arginine [cytosol] + Na+ [extracellular] + tryptophan [extracellular] => arginine [extracellular] + Na+ [cytosol] + tryptophan [cytosol]. MAR05853, encoded by SLC7A6. PMID 14770309, 14770310.
- arginine [extracellular] + phenylalanine [cytosol] => arginine [cytosol] + phenylalanine [extracellular]. MAR05929, encoded by SLC7A9 and SLC7A6 and SLC3A1. PMID 14770309, 14770310.